AGORA2 Bacillus cereus AH820: genome-scale metabolic model of Bacillus cereus AH820 (version 2.01)
AGORA2 reconstructs the metabolism of human-associated microbes: drafts from KBase/ModelSEED refined with the DEMETER pipeline (Heinken et al. 2023, PMID 36658342).

The model has 2032 reactions, 1920 metabolites and 1798 genes. Metabolites by compartment: cytosol 1725, extracellular space 195.

Subsystems (reactions, genes):
- Exchange/demand reaction: 213, 136
- Transport, extracellular: 203, 243
- Glycerophospholipid metabolism: 200, 83
- Fatty acid synthesis: 133, 44
- Cell wall biosynthesis: 77, 61
- Nucleotide interconversion: 76, 78
- Arginine and proline metabolism: 48, 79
- Valine, leucine, and isoleucine metabolism: 45, 68
- Xenobiotics metabolism: 45, 52
- Flavonoid, isoflavonoid, and polyphenol metabolism: 38, 25
- Methionine and cysteine metabolism: 36, 76
- Glycolysis/gluconeogenesis: 35, 66
- Fatty acid oxidation: 31, 34
- Reactions with no subsystem: 30, 74
- Folate metabolism: 29, 39
- Ubiquinone and other terpenoid-quinone biosynthesis: 26, 16
- Starch and sucrose metabolism: 23, 18
- Pyrimidine catabolism: 22, 37
- Citric acid cycle: 22, 29
- Histidine metabolism: 21, 34
- Pyruvate metabolism: 21, 52
- Glycine, serine, alanine, and threonine metabolism: 21, 39
- Pyrimidine synthesis: 21, 22
- Pentose phosphate pathway: 21, 41
- Biotin metabolism: 20, 13
- Miscellaneous: 20, 55
- Peptide metabolism: 19, 10
- Tryptophan metabolism: 19, 46
- NAD metabolism: 18, 30
- Terpenoid backbone biosynthesis: 18, 21
- Phenylalanine metabolism: 18, 31
- Lysine metabolism: 16, 33
- Propanoate metabolism: 16, 41
- Thiamine metabolism: 16, 24
- Purine catabolism: 15, 32
- Fructose and mannose metabolism: 15, 38
- Alanine and aspartate metabolism: 15, 33
- Glutamate metabolism: 14, 26
- Vitamin B12 metabolism: 14, 10
- Glyoxylate and dicarboxylate metabolism: 13, 25
- Butanoate metabolism: 13, 25
- Aminosugar metabolism: 13, 31
- Vitamin B2 metabolism: 13, 19
- CoA synthesis: 12, 15
- Pentose and glucuronate interconversions: 12, 27
- Sulfur metabolism: 12, 26
- Purine synthesis: 11, 12
- Inositol phosphate metabolism: 10, 7
- Beta-alanine metabolism: 10, 24
- Urea cycle: 10, 22
- Heme synthesis: 10, 16
- Tyrosine metabolism: 9, 33
- Vitamin B6 metabolism: 8, 9
- Drug metabolism: 8, 10
- Glutathione metabolism: 8, 15
- Sphingolipid metabolism: 7, 9
- Nucleotide sugar metabolism: 7, 12
- Galactose metabolism: 7, 16
- Aminobenzoate degradation: 6, 14
- N-glycan degradation: 6, 4
- Ascorbate and aldarate metabolism: 6, 6
- Plant polysaccharide degradation: 5, 3
- Tetrahydrobiopterin metabolism: 5, 8
- Cholesterol metabolism: 5, 8
- Methane metabolism: 5, 4
- O-glycan degradation: 5, 2
- Unassigned: 5, 15
- Caffeine metabolism: 4, 1
- Nucleotide salvage pathway: 4, 7
- Phenylpropanoid biosynthesis: 4, 2
- Vitamin A metabolism: 4, 12
- Selenoamino acid metabolism: 4, 19
- Isoquinoline alkaloid biosynthesis: 4, 4
- Benzoate degradation: 3, 3
- Zeatin biosynthesis: 3, 3
- Fluorobenzoate degradation: 3, 1
- Biosynthesis of 12-, 14- and 16-membered macrolides: 3, 1
- Squalene and cholesterol synthesis: 3, 6
- Bile acid metabolism: 3, 26
- Geraniol degradation: 3, 9
- Lipopolysaccharide biosynthesis: 3, 5
- Nitrogen metabolism: 3, 3
- Bile acid synthesis: 3, 12
- Fatty acid biosynthesis: 3, 3
- ROS detoxification: 3, 23
- D-Arginine and D-ornithine metabolism: 2, 2
- Toluene degradation: 2, 4
- Carbon fixation pathways in prokaryotes: 2, 9
- Tropane, piperidine and pyridine alkaloid biosynthesis: 2, 2
- Atrazine degradation: 2, 4
- Oxidative phosphorylation: 2, 7
- Steroid metabolism: 2, 4
- tRNA Charging: 2, 3
- Biosynthesis of siderophore group nonribosomal peptides: 2, 16
- Taurine and hypotaurine metabolism: 2, 7
- Histone phosphorylation: 2, 6
- Limonene and pinene degradation: 2, 4
- Naphthalene degradation: 2, 4
- Others: 2, 4
- Glycine, serine and threonine metabolism: 1, 1
- Phosphonate and phosphinate metabolism: 1, 1
- Indole alkaloid biosynthesis: 1, 2
- C5-branched dibasic acid metabolism: 1, 1
- Nicotine degradation: 1, 1
- Glycosphingolipid metabolism: 1, 1
- Arachidonic acid metabolism: 1, 1
- Primary amine metabolism: 1, 4
- Oxalate metabolism: 1, 1
- Cyanoamino acid metabolism: 1, 4
- Aminophosphonate metabolism: 1, 2
- Lipoate metabolism: 1, 1
- Carbon fixation in photosynthetic organisms: 1, 1